A KEGG organism pathway
Organism: Desulfurivibrio alkaliphilus (Prokaryotes > Bacteria > Thermodesulfobacteriota > Desulfurivibrio) (part 1 of 5)
Derived from the reference map by orthology, which does not show that the pathway is active here.

## Reaction sequence 1
(1) beta-D-Glucose 6-phosphate <=> D-Glucono-1,5-lactone 6-phosphate. beta-D-Glucose 6-phosphate + NADP+ <=> D-Glucono-1,5-lactone 6-phosphate + NADPH + H+ (R02736, EC 1.1.1.363, 1.1.1.49). Catalysed by glucose-6-phosphate 1-dehydrogenase: DaAHT2_0039. Alternatively: beta-D-Glucose 6-phosphate + NAD+ <=> D-Glucono-1,5-lactone 6-phosphate + NADH + H+ (R10907, EC 1.1.1.363). Catalysed by glucose-6-phosphate 1-dehydrogenase: DaAHT2_0039.
(2) D-Glucono-1,5-lactone 6-phosphate <=> 6-Phospho-D-gluconate. D-Glucono-1,5-lactone 6-phosphate + H2O <=> 6-Phospho-D-gluconate (R02035, EC 3.1.1.31). Catalysed by 6-phosphogluconolactonase: DaAHT2_0984.
(3) 6-Phospho-D-gluconate <=> D-Ribulose 5-phosphate. 6-Phospho-D-gluconate + NADP+ <=> D-Ribulose 5-phosphate + CO2 + NADPH + H+ (R01528, EC 1.1.1.44). Catalysed by 6-phosphogluconate dehydrogenase: DaAHT2_1236. Alternatively: 6-Phospho-D-gluconate + NAD+ <=> D-Ribulose 5-phosphate + CO2 + NADH + H+ (R10221, EC 1.1.1.343). Catalysed by 6-phosphogluconate dehydrogenase: DaAHT2_1236.
(4) D-Ribulose 5-phosphate <=> D-Xylulose 5-phosphate (R01529, EC 5.1.3.1). Catalysed by ribulose-phosphate 3-epimerase: DaAHT2_1975.
(5) From the product of step 3: D-Ribulose 5-phosphate <=> D-Ribose 5-phosphate. D-Ribose 5-phosphate <=> D-Ribulose 5-phosphate (R01056, EC 5.3.1.6). Catalysed by ribose 5-phosphate isomerase B: DaAHT2_1283.
(6) D-Ribose 5-phosphate + D-Xylulose 5-phosphate <=> Sedoheptulose 7-phosphate + D-Glyceraldehyde 3-phosphate. Sedoheptulose 7-phosphate + D-Glyceraldehyde 3-phosphate <=> D-Ribose 5-phosphate + D-Xylulose 5-phosphate (R01641, EC 2.2.1.1). Catalysed by transketolase: DaAHT2_0470.
(7) Sedoheptulose 7-phosphate + D-Glyceraldehyde 3-phosphate <=> D-Erythrose 4-phosphate + D-Fructose 6-phosphate (R08575, EC 2.2.1.2). Catalysed by transaldolase: DaAHT2_2221.
(8) D-Erythrose 4-phosphate + D-Xylulose 5-phosphate <=> D-Fructose 6-phosphate + D-Glyceraldehyde 3-phosphate. D-Fructose 6-phosphate + D-Glyceraldehyde 3-phosphate <=> D-Erythrose 4-phosphate + D-Xylulose 5-phosphate (R01067, EC 2.2.1.1). Catalysed by transketolase: DaAHT2_0470.
(9) D-Fructose 6-phosphate <=> alpha-D-Glucose 6-phosphate. alpha-D-Glucose 6-phosphate <=> D-Fructose 6-phosphate (R13199, EC 5.3.1.9). Catalysed by glucose-6-phosphate isomerase: DaAHT2_0007.
(10) alpha-D-Glucose 6-phosphate <=> beta-D-Glucose 6-phosphate (R02739, EC 5.3.1.9). Catalysed by glucose-6-phosphate isomerase: DaAHT2_0007.

## Reaction sequence 2
(1) Pyruvate <=> (S)-2-Acetolactate. (S)-2-Acetolactate + CO2 <=> 2 Pyruvate (R00226, EC 2.2.1.6). Catalysed by acetolactate synthase I/II/III large subunit: DaAHT2_0725; acetolactate synthase I/III small subunit: DaAHT2_0726.
(2) (S)-2-Acetolactate <=> 3-Hydroxy-3-methyl-2-oxobutanoic acid (R05071, EC 1.1.1.86). Catalysed by ketol-acid reductoisomerase: DaAHT2_1105.
(3) 3-Hydroxy-3-methyl-2-oxobutanoic acid => (R)-2,3-Dihydroxy-3-methylbutanoate. (R)-2,3-Dihydroxy-3-methylbutanoate + NADP+ <=> 3-Hydroxy-3-methyl-2-oxobutanoic acid + NADPH + H+ (R04440, EC 1.1.1.86). Catalysed by ketol-acid reductoisomerase: DaAHT2_1105.
- Alternative to steps 2-3: (S)-2-Acetolactate => (R)-2,3-Dihydroxy-3-methylbutanoate. (R)-2,3-Dihydroxy-3-methylbutanoate + NADP+ <=> (S)-2-Acetolactate + NADPH + H+ (R04439, EC 1.1.1.86). Catalysed by ketol-acid reductoisomerase: DaAHT2_1105.
(4) (R)-2,3-Dihydroxy-3-methylbutanoate <=> 3-Methyl-2-oxobutanoic acid. (R)-2,3-Dihydroxy-3-methylbutanoate <=> 3-Methyl-2-oxobutanoic acid + H2O (R04441, EC 4.2.1.9). Catalysed by dihydroxy-acid dehydratase: DaAHT2_2250.
(5) 3-Methyl-2-oxobutanoic acid <=> L-Valine. L-Valine + 2-Oxoglutarate <=> 3-Methyl-2-oxobutanoic acid + L-Glutamate (R01214, EC 2.6.1.42). Catalysed by branched-chain amino acid aminotransferase: DaAHT2_2175.
(6) New starting compound: 2-Oxobutanoate <=> (S)-2-Aceto-2-hydroxybutanoate. Pyruvate + 2-Oxobutanoate <=> (S)-2-Aceto-2-hydroxybutanoate + CO2 (R08648, EC 2.2.1.6). Catalysed by acetolactate synthase I/II/III large subunit: DaAHT2_0725; acetolactate synthase I/III small subunit: DaAHT2_0726.
(7) (S)-2-Aceto-2-hydroxybutanoate <=> (R)-3-Hydroxy-3-methyl-2-oxopentanoate (R05069, EC 1.1.1.86). Catalysed by ketol-acid reductoisomerase: DaAHT2_1105.
(8) (R)-3-Hydroxy-3-methyl-2-oxopentanoate => (R)-2,3-Dihydroxy-3-methylpentanoate. (R)-2,3-Dihydroxy-3-methylpentanoate + NADP+ <=> (R)-3-Hydroxy-3-methyl-2-oxopentanoate + NADPH + H+ (R05068, EC 1.1.1.86). Catalysed by ketol-acid reductoisomerase: DaAHT2_1105.
(9) (R)-2,3-Dihydroxy-3-methylpentanoate <=> (S)-3-Methyl-2-oxopentanoic acid. (R)-2,3-Dihydroxy-3-methylpentanoate <=> (S)-3-Methyl-2-oxopentanoic acid + H2O (R05070, EC 4.2.1.9). Catalysed by dihydroxy-acid dehydratase: DaAHT2_2250.
(10) (S)-3-Methyl-2-oxopentanoic acid <=> L-Isoleucine. L-Isoleucine + 2-Oxoglutarate <=> (S)-3-Methyl-2-oxopentanoic acid + L-Glutamate (R02199, EC 2.6.1.42). Catalysed by branched-chain amino acid aminotransferase: DaAHT2_2175.

## Reaction sequence 3
(1) 5-Phospho-alpha-D-ribose 1-diphosphate + L-Glutamine <=> 5-Phosphoribosylamine. 5-Phosphoribosylamine + Diphosphate + L-Glutamate <=> L-Glutamine + 5-Phospho-alpha-D-ribose 1-diphosphate + H2O (R01072, EC 2.4.2.14). Catalysed by amidophosphoribosyltransferase: DaAHT2_1636.
(2) 5-Phosphoribosylamine <=> 5'-Phosphoribosylglycinamide. ATP + 5-Phosphoribosylamine + Glycine <=> ADP + Orthophosphate + 5'-Phosphoribosylglycinamide (R04144, EC 6.3.4.13). Catalysed by phosphoribosylamine---glycine ligase: DaAHT2_1347.
(3) 5'-Phosphoribosylglycinamide <=> 5'-Phosphoribosyl-N-formylglycinamide. 10-Formyltetrahydrofolate + 5'-Phosphoribosylglycinamide <=> Tetrahydrofolate + 5'-Phosphoribosyl-N-formylglycinamide (R04325, EC 2.1.2.2). Catalysed by phosphoribosylglycinamide formyltransferase 1: DaAHT2_0501.
(4) 5'-Phosphoribosyl-N-formylglycinamide <=> 2-(Formamido)-N1-(5'-phosphoribosyl)acetamidine. ATP + 5'-Phosphoribosyl-N-formylglycinamide + L-Glutamine + H2O <=> ADP + Orthophosphate + 2-(Formamido)-N1-(5'-phosphoribosyl)acetamidine + L-Glutamate (R04463, EC 6.3.5.3). Catalysed by phosphoribosylformylglycinamidine synthase subunit PurQ / glutaminase: DaAHT2_0635; phosphoribosylformylglycinamidine synthase subunit PurSL: DaAHT2_1883.
(5) 2-(Formamido)-N1-(5'-phosphoribosyl)acetamidine <=> Aminoimidazole ribotide. ATP + 2-(Formamido)-N1-(5'-phosphoribosyl)acetamidine <=> ADP + Orthophosphate + Aminoimidazole ribotide (R04208, EC 6.3.3.1). Catalysed by phosphoribosylformylglycinamidine cyclo-ligase: DaAHT2_1081.
(6) Aminoimidazole ribotide <=> 5-Carboxyamino-1-(5-phospho-D-ribosyl)imidazole. ATP + Aminoimidazole ribotide + HCO3- <=> ADP + Orthophosphate + 5-Carboxyamino-1-(5-phospho-D-ribosyl)imidazole (R07404, EC 6.3.4.18). Catalysed by 5-(carboxyamino)imidazole ribonucleotide synthase: DaAHT2_1509.
(7) 5-Carboxyamino-1-(5-phospho-D-ribosyl)imidazole <=> 1-(5-Phospho-D-ribosyl)-5-amino-4-imidazolecarboxylate (R07405, EC 5.4.99.18). Catalysed by 5-(carboxyamino)imidazole ribonucleotide mutase: DaAHT2_1510.
(8) 1-(5-Phospho-D-ribosyl)-5-amino-4-imidazolecarboxylate <=> 1-(5'-Phosphoribosyl)-5-amino-4-(N-succinocarboxamide)-imidazole. ATP + 1-(5-Phospho-D-ribosyl)-5-amino-4-imidazolecarboxylate + L-Aspartate <=> ADP + Orthophosphate + 1-(5'-Phosphoribosyl)-5-amino-4-(N-succinocarboxamide)-imidazole (R04591, EC 6.3.2.6). Catalysed by phosphoribosylaminoimidazole-succinocarboxamide synthase: DaAHT2_1334.
(9) 1-(5'-Phosphoribosyl)-5-amino-4-(N-succinocarboxamide)-imidazole <=> 1-(5'-Phosphoribosyl)-5-amino-4-imidazolecarboxamide. 1-(5'-Phosphoribosyl)-5-amino-4-(N-succinocarboxamide)-imidazole <=> Fumarate + 1-(5'-Phosphoribosyl)-5-amino-4-imidazolecarboxamide (R04559, EC 4.3.2.2). Catalysed by adenylosuccinate lyase: DaAHT2_0801.
(10) 1-(5'-Phosphoribosyl)-5-amino-4-imidazolecarboxamide <=> 1-(5'-Phosphoribosyl)-5-formamido-4-imidazolecarboxamide. 10-Formyltetrahydrofolate + 1-(5'-Phosphoribosyl)-5-amino-4-imidazolecarboxamide <=> Tetrahydrofolate + 1-(5'-Phosphoribosyl)-5-formamido-4-imidazolecarboxamide (R04560, EC 2.1.2.3). Catalysed by phosphoribosylaminoimidazolecarboxamide formyltransferase / IMP cyclohydrolase: DaAHT2_1420.
(11) 1-(5'-Phosphoribosyl)-5-formamido-4-imidazolecarboxamide <=> IMP. IMP + H2O <=> 1-(5'-Phosphoribosyl)-5-formamido-4-imidazolecarboxamide (R01127, EC 3.5.4.10). Catalysed by phosphoribosylaminoimidazolecarboxamide formyltransferase / IMP cyclohydrolase: DaAHT2_1420.

## Reaction sequence 4
(1) alpha-D-Glucose <=> alpha-D-Glucose 6-phosphate. ATP + alpha-D-Glucose <=> ADP + alpha-D-Glucose 6-phosphate (R01786, EC 2.7.1.2). Catalysed by glucokinase: DaAHT2_0980.
(2) alpha-D-Glucose 6-phosphate <=> D-Fructose 6-phosphate. Reaction R13199 (DaAHT2_0007), as in step 9 of reaction sequence 1.
(3) D-Fructose 6-phosphate <=> D-Fructose 1,6-bisphosphate. ATP + D-Fructose 6-phosphate <=> ADP + D-Fructose 1,6-bisphosphate (R00756, EC 2.7.1.11). Catalysed by ATP-dependent phosphofructokinase / diphosphate-dependent phosphofructokinase: DaAHT2_1265.
(4) D-Fructose 1,6-bisphosphate <=> Glycerone phosphate + D-Glyceraldehyde 3-phosphate (R01068, EC 4.1.2.13). Catalysed by fructose-bisphosphate aldolase, class II: DaAHT2_0687.
(5) Glycerone phosphate <=> D-Glyceraldehyde 3-phosphate. D-Glyceraldehyde 3-phosphate <=> Glycerone phosphate (R01015, EC 5.3.1.1). Catalysed by triosephosphate isomerase (TIM): DaAHT2_0037.
(6) D-Glyceraldehyde 3-phosphate <=> 3-Phospho-D-glyceroyl phosphate. D-Glyceraldehyde 3-phosphate + Orthophosphate + NAD+ <=> 3-Phospho-D-glyceroyl phosphate + NADH + H+ (R01061, EC 1.2.1.12). Catalysed by glyceraldehyde 3-phosphate dehydrogenase (phosphorylating): DaAHT2_0034, DaAHT2_2095.
(7) 3-Phospho-D-glyceroyl phosphate <=> 3-Phospho-D-glycerate. ATP + 3-Phospho-D-glycerate <=> ADP + 3-Phospho-D-glyceroyl phosphate (R01512, EC 2.7.2.3). Catalysed by phosphoglycerate kinase: DaAHT2_0036.
(8) 3-Phospho-D-glycerate <=> 2-Phospho-D-glycerate. 2-Phospho-D-glycerate <=> 3-Phospho-D-glycerate (R01518, EC 5.4.2.12). Catalysed by 2,3-bisphosphoglycerate-independent phosphoglycerate mutase: DaAHT2_0641; 2,3-bisphosphoglycerate-independent phosphoglycerate mutase: DaAHT2_0884, DaAHT2_2657.
(9) 2-Phospho-D-glycerate <=> Phosphoenolpyruvate. 2-Phospho-D-glycerate <=> Phosphoenolpyruvate + H2O (R00658, EC 4.2.1.11). Catalysed by enolase 1/2/3: DaAHT2_0863.
(10) Phosphoenolpyruvate <=> Pyruvate. ATP + Pyruvate <=> ADP + Phosphoenolpyruvate (R00200, EC 2.7.1.40). Catalysed by pyruvate kinase: DaAHT2_1250.

## Reaction sequence 5
(1) L-Aspartate <=> 4-Phospho-L-aspartate. ATP + L-Aspartate <=> ADP + 4-Phospho-L-aspartate (R00480, EC 2.7.2.4). Catalysed by aspartate kinase: DaAHT2_0808.
(2) 4-Phospho-L-aspartate <=> L-Aspartate 4-semialdehyde. L-Aspartate 4-semialdehyde + Orthophosphate + NADP+ <=> 4-Phospho-L-aspartate + NADPH + H+ (R02291, EC 1.2.1.11). Catalysed by aspartate-semialdehyde dehydrogenase: DaAHT2_0544.
(3) L-Aspartate 4-semialdehyde <=> (2S,4S)-4-Hydroxy-2,3,4,5-tetrahydrodipicolinate. L-Aspartate 4-semialdehyde + Pyruvate <=> (2S,4S)-4-Hydroxy-2,3,4,5-tetrahydrodipicolinate + H2O (R10147, EC 4.3.3.7). Catalysed by 4-hydroxy-tetrahydrodipicolinate synthase: DaAHT2_2217.
(4) (2S,4S)-4-Hydroxy-2,3,4,5-tetrahydrodipicolinate <=> 2,3,4,5-Tetrahydrodipicolinate. 2,3,4,5-Tetrahydrodipicolinate + NAD+ + H2O <=> (2S,4S)-4-Hydroxy-2,3,4,5-tetrahydrodipicolinate + NADH + H+ (R04198, EC 1.17.1.8). Catalysed by 4-hydroxy-tetrahydrodipicolinate reductase: DaAHT2_2218. Alternatively: 2,3,4,5-Tetrahydrodipicolinate + NADP+ + H2O <=> (2S,4S)-4-Hydroxy-2,3,4,5-tetrahydrodipicolinate + NADPH + H+ (R04199, EC 1.17.1.8). Catalysed by 4-hydroxy-tetrahydrodipicolinate reductase: DaAHT2_2218.
(5) 2,3,4,5-Tetrahydrodipicolinate <=> LL-2,6-Diaminoheptanedioate. LL-2,6-Diaminoheptanedioate + 2-Oxoglutarate <=> 2,3,4,5-Tetrahydrodipicolinate + L-Glutamate + H2O (R07613, EC 2.6.1.83). Catalysed by LL-diaminopimelate aminotransferase: DaAHT2_2137.
(6) LL-2,6-Diaminoheptanedioate <=> meso-2,6-Diaminoheptanedioate (R02735, EC 5.1.1.7). Catalysed by diaminopimelate epimerase: DaAHT2_2216.
(7) meso-2,6-Diaminoheptanedioate <=> L-Lysine. meso-2,6-Diaminoheptanedioate <=> L-Lysine + CO2 (R00451, EC 4.1.1.20). Catalysed by diaminopimelate decarboxylase: DaAHT2_2215.

## Reaction sequence 6
(1) Phosphoenolpyruvate + D-Erythrose 4-phosphate <=> 2-Dehydro-3-deoxy-D-arabino-heptonate 7-phosphate. Phosphoenolpyruvate + D-Erythrose 4-phosphate + H2O <=> 2-Dehydro-3-deoxy-D-arabino-heptonate 7-phosphate + Orthophosphate (R01826, EC 2.5.1.54). Catalysed by 3-deoxy-7-phosphoheptulonate synthase: DaAHT2_1993.
(2) 2-Dehydro-3-deoxy-D-arabino-heptonate 7-phosphate <=> 3-Dehydroquinate. 2-Dehydro-3-deoxy-D-arabino-heptonate 7-phosphate <=> 3-Dehydroquinate + Orthophosphate (R03083, EC 4.2.3.4). Catalysed by 3-dehydroquinate synthase: DaAHT2_0294.
(3) 3-Dehydroquinate <=> 3-Dehydroshikimate. 3-Dehydroquinate <=> 3-Dehydroshikimate + H2O (R03084, EC 4.2.1.10). Catalysed by 3-dehydroquinate dehydratase I: DaAHT2_0010.
(4) 3-Dehydroshikimate <=> Shikimate. Shikimate + NADP+ <=> 3-Dehydroshikimate + NADPH + H+ (R02413, EC 1.1.1.25). Catalysed by shikimate dehydrogenase: DaAHT2_0009.
(5) Shikimate <=> Shikimate 3-phosphate. ATP + Shikimate <=> ADP + Shikimate 3-phosphate (R02412, EC 2.7.1.71). Catalysed by shikimate kinase: DaAHT2_2092.
(6) Shikimate 3-phosphate <=> 5-O-(1-Carboxyvinyl)-3-phosphoshikimate. Phosphoenolpyruvate + Shikimate 3-phosphate <=> Orthophosphate + 5-O-(1-Carboxyvinyl)-3-phosphoshikimate (R03460, EC 2.5.1.19). Catalysed by 3-phosphoshikimate 1-carboxyvinyltransferase: DaAHT2_0008.
(7) 5-O-(1-Carboxyvinyl)-3-phosphoshikimate <=> Chorismate. 5-O-(1-Carboxyvinyl)-3-phosphoshikimate <=> Chorismate + Orthophosphate (R01714, EC 4.2.3.5). Catalysed by chorismate synthase: DaAHT2_2093.

## Reaction sequence 7
(1) Oxaloacetate + Acetyl-CoA <=> Citrate. Citrate + CoA <=> Acetyl-CoA + H2O + Oxaloacetate (R00351, EC 2.3.3.1). Catalysed by citrate synthase: DaAHT2_1655.
(2) Citrate <=> Isocitrate. Citrate <=> cis-Aconitate + H2O (R01325, EC 4.2.1.3). Catalysed by aconitate hydratase: DaAHT2_1713. Then: Isocitrate <=> cis-Aconitate + H2O (R01900, EC 4.2.1.3). Catalysed by aconitate hydratase: DaAHT2_1713. Alternatively: Citrate <=> Isocitrate (R01324, EC 4.2.1.3). Catalysed by aconitate hydratase: DaAHT2_1713.
(3) Isocitrate <=> 2-Oxoglutarate. Isocitrate + NADP+ <=> Oxalosuccinate + NADPH + H+ (R01899, EC 1.1.1.42). Catalysed by isocitrate dehydrogenase: DaAHT2_1237. Then: Oxalosuccinate <=> 2-Oxoglutarate + CO2 (R00268, EC 1.1.1.42). Catalysed by isocitrate dehydrogenase: DaAHT2_1237. Alternatively: Isocitrate + NADP+ <=> 2-Oxoglutarate + CO2 + NADPH + H+ (R00267, EC 1.1.1.42). Catalysed by isocitrate dehydrogenase: DaAHT2_1237.

## Reaction sequence 8
(1) D-Fructose 6-phosphate <=> D-Glucosamine 6-phosphate. L-Glutamine + D-Fructose 6-phosphate <=> L-Glutamate + D-Glucosamine 6-phosphate (R00768, EC 2.6.1.16). Catalysed by glutamine---fructose-6-phosphate transaminase (isomerizing): DaAHT2_2371.
(2) D-Glucosamine 6-phosphate <=> alpha-D-Glucosamine 1-phosphate. alpha-D-Glucosamine 1-phosphate <=> D-Glucosamine 6-phosphate (R02060, EC 5.4.2.10). Catalysed by phosphoglucosamine mutase: DaAHT2_0443.
(3) alpha-D-Glucosamine 1-phosphate <=> N-Acetyl-alpha-D-glucosamine 1-phosphate. Acetyl-CoA + alpha-D-Glucosamine 1-phosphate <=> CoA + N-Acetyl-alpha-D-glucosamine 1-phosphate (R05332, EC 2.3.1.157). Catalysed by bifunctional UDP-N-acetylglucosamine pyrophosphorylase / glucosamine-1-phosphate N-acetyltransferase: DaAHT2_0919, DaAHT2_2244.
(4) N-Acetyl-alpha-D-glucosamine 1-phosphate <=> UDP-N-acetyl-alpha-D-glucosamine. UTP + N-Acetyl-alpha-D-glucosamine 1-phosphate <=> Diphosphate + UDP-N-acetyl-alpha-D-glucosamine (R00416, EC 2.7.7.23). Catalysed by bifunctional UDP-N-acetylglucosamine pyrophosphorylase / glucosamine-1-phosphate N-acetyltransferase: DaAHT2_0919, DaAHT2_2244.
(5) UDP-N-acetyl-alpha-D-glucosamine <=> UDP-N-acetyl-3-(1-carboxyvinyl)-D-glucosamine. Phosphoenolpyruvate + UDP-N-acetyl-alpha-D-glucosamine <=> UDP-N-acetyl-3-(1-carboxyvinyl)-D-glucosamine + Orthophosphate (R00660, EC 2.5.1.7). Catalysed by UDP-N-acetylglucosamine 1-carboxyvinyltransferase: DaAHT2_0610.
(6) UDP-N-acetyl-3-(1-carboxyvinyl)-D-glucosamine <=> UDP-N-acetylmuramate. UDP-N-acetylmuramate + NAD+ <=> UDP-N-acetyl-3-(1-carboxyvinyl)-D-glucosamine + NADH + H+ (R03191, EC 1.3.1.98). Catalysed by UDP-N-acetylmuramate dehydrogenase: DaAHT2_1479. Alternatively: UDP-N-acetylmuramate + NADP+ <=> UDP-N-acetyl-3-(1-carboxyvinyl)-D-glucosamine + NADPH + H+ (R03192, EC 1.3.1.98). Catalysed by UDP-N-acetylmuramate dehydrogenase: DaAHT2_1479.

## Reaction sequence 9
(1) Chorismate <=> Anthranilate. Chorismate + Ammonia <=> Anthranilate + Pyruvate + H2O (R00985, EC 4.1.3.27). Catalysed by anthranilate synthase component I: DaAHT2_0447; anthranilate synthase component II: DaAHT2_0448. Alternatively: Chorismate + L-Glutamine <=> Anthranilate + Pyruvate + L-Glutamate (R00986, EC 4.1.3.27). Catalysed by anthranilate synthase component I: DaAHT2_0447; anthranilate synthase component II: DaAHT2_0448.
(2) Anthranilate <=> N-(5-Phospho-D-ribosyl)anthranilate. N-(5-Phospho-D-ribosyl)anthranilate + Diphosphate <=> Anthranilate + 5-Phospho-alpha-D-ribose 1-diphosphate (R01073, EC 2.4.2.18). Catalysed by anthranilate phosphoribosyltransferase: DaAHT2_0449.
(3) N-(5-Phospho-D-ribosyl)anthranilate <=> 1-(2-Carboxyphenylamino)-1-deoxy-D-ribulose 5-phosphate (R03509, EC 5.3.1.24). Catalysed by phosphoribosylanthranilate isomerase: DaAHT2_0451.
(4) 1-(2-Carboxyphenylamino)-1-deoxy-D-ribulose 5-phosphate <=> Indoleglycerol phosphate. 1-(2-Carboxyphenylamino)-1-deoxy-D-ribulose 5-phosphate <=> Indoleglycerol phosphate + CO2 + H2O (R03508, EC 4.1.1.48). Catalysed by indole-3-glycerol phosphate synthase: DaAHT2_0450.
(5) Indoleglycerol phosphate <=> L-Tryptophan. L-Serine + Indoleglycerol phosphate <=> L-Tryptophan + D-Glyceraldehyde 3-phosphate + H2O (R02722, EC 4.2.1.20). Catalysed by tryptophan synthase alpha chain: DaAHT2_1366; tryptophan synthase beta chain: DaAHT2_1365; tryptophan synthase beta chain: DaAHT2_0908.

## Reaction sequence 10
(1) L-Glutamate <=> N-Acetyl-L-glutamate. Acetyl-CoA + L-Glutamate <=> CoA + N-Acetyl-L-glutamate (R00259, EC 2.3.1.1). Catalysed by amino-acid N-acetyltransferase: DaAHT2_1663; glutamate N-acetyltransferase / amino-acid N-acetyltransferase: DaAHT2_1660.
(2) N-Acetyl-L-glutamate <=> N-Acetyl-L-glutamate 5-phosphate. ATP + N-Acetyl-L-glutamate <=> ADP + N-Acetyl-L-glutamate 5-phosphate (R02649, EC 2.7.2.8). Catalysed by acetylglutamate kinase: DaAHT2_2209.
(3) N-Acetyl-L-glutamate 5-phosphate <=> N-Acetyl-L-glutamate 5-semialdehyde. N-Acetyl-L-glutamate 5-semialdehyde + Orthophosphate + NADP+ <=> N-Acetyl-L-glutamate 5-phosphate + NADPH + H+ (R03443, EC 1.2.1.38). Catalysed by N-acetyl-gamma-glutamyl-phosphate reductase: DaAHT2_0354.
(4) N-Acetyl-L-glutamate 5-semialdehyde <=> N-Acetylornithine. N-Acetylornithine + 2-Oxoglutarate <=> N-Acetyl-L-glutamate 5-semialdehyde + L-Glutamate (R02283, EC 2.6.1.11). Catalysed by acetylornithine/N-succinyldiaminopimelate aminotransferase: DaAHT2_2210.
(5) N-Acetylornithine <=> L-Ornithine. N-Acetylornithine + H2O <=> Acetate + L-Ornithine (R00669, EC 3.5.1.16). Catalysed by acetylornithine deacetylase: DaAHT2_0209. Alternatively: N-Acetylornithine + L-Glutamate <=> L-Ornithine + N-Acetyl-L-glutamate (R02282, EC 2.3.1.35). Catalysed by glutamate N-acetyltransferase / amino-acid N-acetyltransferase: DaAHT2_1660.

## Reaction sequence 11
(1) L-Aspartate <=> Iminoaspartate. L-Aspartate + Oxygen <=> Iminoaspartate + Hydrogen peroxide (R00481, EC 1.4.3.16). Catalysed by L-aspartate oxidase: DaAHT2_2040.
(2) Iminoaspartate <=> Quinolinate. Quinolinate + 2 H2O + Orthophosphate <=> Iminoaspartate + Glycerone phosphate (R04292, EC 2.5.1.72). Catalysed by quinolinate synthase: DaAHT2_2369.
(3) Quinolinate <=> Nicotinate D-ribonucleotide. Nicotinate D-ribonucleotide + Diphosphate + CO2 <=> Quinolinate + 5-Phospho-alpha-D-ribose 1-diphosphate (R03348, EC 2.4.2.19). Catalysed by nicotinate-nucleotide pyrophosphorylase (carboxylating): DaAHT2_0818.
(4) Nicotinate D-ribonucleotide <=> Deamino-NAD+. ATP + Nicotinate D-ribonucleotide <=> Diphosphate + Deamino-NAD+ (R03005, EC 2.7.7.18). Catalysed by nicotinate-nucleotide adenylyltransferase: DaAHT2_1154.
(5) Deamino-NAD+ <=> NAD+. ATP + Deamino-NAD+ + Ammonia <=> AMP + Diphosphate + NAD+ (R00189, EC 6.3.1.5). Catalysed by NAD+ synthase: DaAHT2_1750. Alternatively: ATP + Deamino-NAD+ + L-Glutamine + H2O <=> AMP + Diphosphate + NAD+ + L-Glutamate (R00257, EC 6.3.5.1). Catalysed by NAD+ synthase (glutamine-hydrolysing): DaAHT2_1942.

## Reaction sequence 12
(1) D-Glucose 1-phosphate <=> ADP-glucose. ATP + D-Glucose 1-phosphate <=> Diphosphate + ADP-glucose (R00948, EC 2.7.7.27). Catalysed by glucose-1-phosphate adenylyltransferase: DaAHT2_1367, DaAHT2_1368.
(2) ADP-glucose <=> Amylose. ADP-glucose + Amylose <=> ADP + Amylose (R02421, EC 2.4.1.21). Catalysed by starch synthase: DaAHT2_2094.
(3) Amylose <=> Starch (R02110, EC 2.4.1.18). Catalysed by 1,4-alpha-glucan branching enzyme: DaAHT2_1058.
(4) Starch <=> Maltodextrin. Starch + n H2O <=> (n+1) Maltodextrin (R11261, EC 3.2.1.68). Catalysed by isoamylase: DaAHT2_0143, DaAHT2_0475, DaAHT2_1644.
(5) Maltodextrin <=> 1-alpha-D-[(1->4)-alpha-D-Glucosyl](n-1)-alpha-D-glucopyranoside (R01824, EC 5.4.99.15). Catalysed by (1->4)-alpha-D-glucan 1-alpha-D-glucosylmutase: DaAHT2_0480.
(6) 1-alpha-D-[(1->4)-alpha-D-Glucosyl](n-1)-alpha-D-glucopyranoside <=> alpha,alpha-Trehalose. 1-alpha-D-[(1->4)-alpha-D-Glucosyl](n-1)-alpha-D-glucopyranoside + H2O <=> alpha,alpha-Trehalose + Maltodextrin (R11256, EC 3.2.1.141). Catalysed by maltooligosyltrehalose trehalohydrolase: DaAHT2_0476.

## Reaction sequence 13
(1) Chorismate <=> 3-[(1-Carboxyvinyl)oxy]benzoate. Chorismate <=> 3-[(1-Carboxyvinyl)oxy]benzoate + H2O (R10666, EC 4.2.1.151). Catalysed by chorismate dehydratase: DaAHT2_0569.
(2) 3-[(1-Carboxyvinyl)oxy]benzoate <=> 6-Amino-6-deoxyfutalosine. S-Adenosyl-L-methionine + 3-[(1-Carboxyvinyl)oxy]benzoate + H2O <=> 6-Amino-6-deoxyfutalosine + L-Methionine + HCO3- (R10667, EC 2.5.1.120). Catalysed by aminodeoxyfutalosine synthase: DaAHT2_0566.
(3) 6-Amino-6-deoxyfutalosine <=> Futalosine. 6-Amino-6-deoxyfutalosine + H2O <=> Futalosine + Ammonia (R10695, EC 3.5.4.40). Catalysed by aminodeoxyfutalosine deaminase: DaAHT2_0568.
(4) Futalosine <=> Dehypoxanthine futalosine. Futalosine + H2O <=> Dehypoxanthine futalosine + Hypoxanthine (R08587, EC 3.2.2.26). Catalysed by futalosine hydrolase: DaAHT2_0723.
(5) Dehypoxanthine futalosine <=> Cyclic dehypoxanthine futalosine. Dehypoxanthine futalosine + S-Adenosyl-L-methionine <=> Cyclic dehypoxanthine futalosine + 5'-Deoxyadenosine + L-Methionine (R08588, EC 1.21.98.1). Catalysed by cyclic dehypoxanthinyl futalosine synthase: DaAHT2_0567.
(6) Cyclic dehypoxanthine futalosine <=> 1,4-Dihydroxy-6-naphthoate. Cyclic dehypoxanthine futalosine <=> 1,4-Dihydroxy-6-naphthoate + Glycerone (R08589, EC 4.1.99.29). Catalysed by 5,8-dihydroxy-2-naphthoate synthase: DaAHT2_0724.

## Reaction sequence 14
(1) L-Valine <=> 3-Methyl-2-oxobutanoic acid. Reaction R01214 (DaAHT2_2175), as in step 5 of reaction sequence 2.
(2) 3-Methyl-2-oxobutanoic acid <=> 2-Dehydropantoate. 5,10-Methylenetetrahydrofolate + 3-Methyl-2-oxobutanoic acid + H2O <=> Tetrahydrofolate + 2-Dehydropantoate (R01226, EC 2.1.2.11). Catalysed by 3-methyl-2-oxobutanoate hydroxymethyltransferase: DaAHT2_1205.
(3) 2-Dehydropantoate <=> (R)-Pantoate. (R)-Pantoate + NADP+ <=> 2-Dehydropantoate + NADPH + H+ (R02472, EC 1.1.1.169). Catalysed by 2-dehydropantoate 2-reductase: DaAHT2_2490.
(4) New starting compound: L-Aspartate <=> beta-Alanine. L-Aspartate <=> beta-Alanine + CO2 (R00489, EC 4.1.1.11). Catalysed by aspartate 1-decarboxylase: DaAHT2_0722.
(5) (R)-Pantoate + beta-Alanine <=> Pantothenate. ATP + (R)-Pantoate + beta-Alanine <=> AMP + Diphosphate + Pantothenate (R02473, EC 6.3.2.1). Catalysed by pantoate--beta-alanine ligase: DaAHT2_0721.

## Reaction sequence 15
(1) Pantothenate <=> D-4'-Phosphopantothenate. ATP + Pantothenate <=> ADP + D-4'-Phosphopantothenate (R03018, EC 2.7.1.33). Catalysed by type III pantothenate kinase: DaAHT2_0303.
(2) D-4'-Phosphopantothenate <=> (R)-4'-Phosphopantothenoyl-L-cysteine. CTP + D-4'-Phosphopantothenate + L-Cysteine <=> CMP + Diphosphate + (R)-4'-Phosphopantothenoyl-L-cysteine (R04231, EC 6.3.2.5). Catalysed by phosphopantothenoylcysteine decarboxylase / phosphopantothenate---cysteine ligase: DaAHT2_0555.
(3) (R)-4'-Phosphopantothenoyl-L-cysteine <=> Pantetheine 4'-phosphate. (R)-4'-Phosphopantothenoyl-L-cysteine <=> Pantetheine 4'-phosphate + CO2 (R03269, EC 4.1.1.36). Catalysed by phosphopantothenoylcysteine decarboxylase / phosphopantothenate---cysteine ligase: DaAHT2_0555.
(4) Pantetheine 4'-phosphate <=> Dephospho-CoA. ATP + Pantetheine 4'-phosphate <=> Diphosphate + Dephospho-CoA (R03035, EC 2.7.7.3). Catalysed by pantetheine-phosphate adenylyltransferase: DaAHT2_0546.
(5) Dephospho-CoA <=> CoA. ATP + Dephospho-CoA <=> ADP + CoA (R00130, EC 2.7.1.24). Catalysed by dephospho-CoA kinase: DaAHT2_0605.

## Reaction sequence 16
(1) Pimeloyl-[acyl-carrier protein] <=> 8-Amino-7-oxononanoate. Pimeloyl-[acyl-carrier protein] + L-Alanine <=> 8-Amino-7-oxononanoate + Acyl-carrier protein + CO2 (R10124, EC 2.3.1.47). Catalysed by 8-amino-7-oxononanoate synthase: DaAHT2_1534.
(2) New starting compound: Pimeloyl-CoA <=> 8-Amino-7-oxononanoate. Pimeloyl-CoA + L-Alanine <=> 8-Amino-7-oxononanoate + CoA + CO2 (R03210, EC 2.3.1.47). Catalysed by 8-amino-7-oxononanoate synthase: DaAHT2_1534.
(3) 8-Amino-7-oxononanoate <=> 7,8-Diaminononanoate. S-Adenosyl-L-methionine + 8-Amino-7-oxononanoate <=> S-Adenosyl-4-methylthio-2-oxobutanoate + 7,8-Diaminononanoate (R03231, EC 2.6.1.62). Catalysed by adenosylmethionine---8-amino-7-oxononanoate aminotransferase: DaAHT2_2561.
(4) 7,8-Diaminononanoate <=> Dethiobiotin. ATP + 7,8-Diaminononanoate + CO2 <=> ADP + Orthophosphate + Dethiobiotin (R03182, EC 6.3.3.3). Catalysed by dethiobiotin synthetase: DaAHT2_2228.
(5) Dethiobiotin <=> Biotin. Dethiobiotin + Sulfur donor + 2 S-Adenosyl-L-methionine + 2 e- + 2 H+ <=> Biotin + 2 L-Methionine + 2 5'-Deoxyadenosine (R01078, EC 2.8.1.6). Catalysed by biotin synthase: DaAHT2_1535.

## Reaction sequence 17
(1) D-Fructose 6-phosphate <=> D-Mannose 6-phosphate. D-Mannose 6-phosphate <=> D-Fructose 6-phosphate (R00772, EC 5.3.1.8). Catalysed by mannose-1-phosphate guanylyltransferase / mannose-6-phosphate isomerase: DaAHT2_2373.
(2) D-Mannose 6-phosphate <=> D-Mannose 1-phosphate (R01818, EC 5.4.2.8). Catalysed by phosphomannomutase: DaAHT2_0892, DaAHT2_1732.
(3) D-Mannose 1-phosphate <=> GDP-mannose. GTP + D-Mannose 1-phosphate <=> Diphosphate + GDP-mannose (R00885, EC 2.7.7.13). Catalysed by mannose-1-phosphate guanylyltransferase: DaAHT2_0857; mannose-1-phosphate guanylyltransferase: DaAHT2_1412, DaAHT2_1733, DaAHT2_1834; mannose-1-phosphate guanylyltransferase / mannose-6-phosphate isomerase: DaAHT2_2373.
(4) GDP-mannose <=> GDP-4-dehydro-6-deoxy-D-mannose. GDP-mannose <=> GDP-4-dehydro-6-deoxy-D-mannose + H2O (R00888, EC 4.2.1.47). Catalysed by GDPmannose 4,6-dehydratase: DaAHT2_0361.
(5) GDP-4-dehydro-6-deoxy-D-mannose <=> GDP-4-amino-4,6-dideoxy-alpha-D-mannose. GDP-4-amino-4,6-dideoxy-alpha-D-mannose + 2-Oxoglutarate <=> GDP-4-dehydro-6-deoxy-D-mannose + L-Glutamate (R10460, EC 2.6.1.102). Catalysed by perosamine synthetase: DaAHT2_0376.

## Reaction sequence 18
(1) D-Ribulose 5-phosphate <=> D-Arabinose 5-phosphate. D-Arabinose 5-phosphate <=> D-Ribulose 5-phosphate (R01530, EC 5.3.1.13). Catalysed by arabinose-5-phosphate isomerase: DaAHT2_1635.
(2) D-Arabinose 5-phosphate <=> 3-Deoxy-D-manno-octulosonate 8-phosphate. 3-Deoxy-D-manno-octulosonate 8-phosphate + Orthophosphate <=> Phosphoenolpyruvate + D-Arabinose 5-phosphate + H2O (R03254, EC 2.5.1.55). Catalysed by 2-dehydro-3-deoxyphosphooctonate aldolase (KDO 8-P synthase): DaAHT2_1326.
(3) 3-Deoxy-D-manno-octulosonate 8-phosphate <=> 3-Deoxy-D-manno-octulosonate. 3-Deoxy-D-manno-octulosonate 8-phosphate + H2O <=> 3-Deoxy-D-manno-octulosonate + Orthophosphate (R03350, EC 3.1.3.45). Catalysed by 3-deoxy-D-manno-octulosonate 8-phosphate phosphatase (KDO 8-P phosphatase): DaAHT2_1325.
(4) 3-Deoxy-D-manno-octulosonate <=> CMP-3-deoxy-D-manno-octulosonate. CTP + 3-Deoxy-D-manno-octulosonate <=> Diphosphate + CMP-3-deoxy-D-manno-octulosonate (R03351, EC 2.7.7.38). Catalysed by 3-deoxy-manno-octulosonate cytidylyltransferase (CMP-KDO synthetase): DaAHT2_0943.

## Reaction sequence 19
(1) Tetrahydrofolate <=> 5,10-Methylenetetrahydrofolate. 5,10-Methylenetetrahydrofolate + Glycine + H2O <=> Tetrahydrofolate + L-Serine (R00945, EC 2.1.2.1). Catalysed by glycine hydroxymethyltransferase: DaAHT2_1282.
(2) 5,10-Methylenetetrahydrofolate <=> 5,10-Methenyltetrahydrofolate. 5,10-Methylenetetrahydrofolate + NADP+ <=> 5,10-Methenyltetrahydrofolate + NADPH (R01220, EC 1.5.1.5). Catalysed by methylenetetrahydrofolate dehydrogenase (NADP+) / methenyltetrahydrofolate cyclohydrolase: DaAHT2_0828.
(3) 5,10-Methenyltetrahydrofolate <=> 10-Formyltetrahydrofolate. 5,10-Methenyltetrahydrofolate + H2O <=> 10-Formyltetrahydrofolate + H+ (R01655, EC 3.5.4.9). Catalysed by methylenetetrahydrofolate dehydrogenase (NADP+) / methenyltetrahydrofolate cyclohydrolase: DaAHT2_0828.
(4) 10-Formyltetrahydrofolate <=> Tetrahydrofolate. Tetrahydrofolate + Formate + ATP <=> ADP + Orthophosphate + 10-Formyltetrahydrofolate (R00943, EC 6.3.4.3). Catalysed by formate--tetrahydrofolate ligase: DaAHT2_0837.

## Reaction sequence 20
(1) 3-Methyl-2-oxobutanoic acid + Acetyl-CoA <=> alpha-Isopropylmalate. alpha-Isopropylmalate + CoA <=> Acetyl-CoA + 3-Methyl-2-oxobutanoic acid + H2O (R01213, EC 2.3.3.13). Catalysed by 2-isopropylmalate synthase: DaAHT2_0543, DaAHT2_0807.
(2) alpha-Isopropylmalate => (2R,3S)-3-Isopropylmalate. alpha-Isopropylmalate <=> 2-Isopropylmaleate + H2O (R03968, EC 4.2.1.33). Catalysed by 3-isopropylmalate/(R)-2-methylmalate dehydratase large subunit: DaAHT2_0530; 3-isopropylmalate/(R)-2-methylmalate dehydratase small subunit: DaAHT2_0531. Then: (2R,3S)-3-Isopropylmalate <=> 2-Isopropylmaleate + H2O (R04001, EC 4.2.1.33). Catalysed by 3-isopropylmalate/(R)-2-methylmalate dehydratase large subunit: DaAHT2_0530; 3-isopropylmalate/(R)-2-methylmalate dehydratase small subunit: DaAHT2_0531.
(3) (2R,3S)-3-Isopropylmalate <=> 4-Methyl-2-oxopentanoate. (2R,3S)-3-Isopropylmalate + NAD+ <=> (2S)-2-Isopropyl-3-oxosuccinate + NADH + H+ (R04426, EC 1.1.1.85). Catalysed by 3-isopropylmalate dehydrogenase: DaAHT2_0936. Then: 4-Methyl-2-oxopentanoate + CO2 <=> (2S)-2-Isopropyl-3-oxosuccinate (R01652). Non-enzymatic.

## Reaction sequence 21
(1) Sulfate <=> Adenylyl sulfate. ATP + Sulfate <=> Diphosphate + Adenylyl sulfate (R00529, EC 2.7.7.4). Catalysed by sulfate adenylyltransferase: DaAHT2_0293.
(2) Adenylyl sulfate <=> Sulfite. AMP + Sulfite + FAD <=> Adenylyl sulfate + FADH2 (R08553, EC 1.8.99.2). Catalysed by adenylylsulfate reductase, subunit A: DaAHT2_1471; adenylylsulfate reductase, subunit B: DaAHT2_1472.

The pathway described above: Metabolic pathways - Desulfurivibrio alkaliphilus
KEGG pathway dak01100
Class: Pathway map
